One subsystem of The Consensus Genome-Scale Metabolic Model of Yeast (kaistsystemsbiology/MEResource), a genome-scale metabolic model of Saccharomyces cerevisiae S288C: 27 reactions and 24 genes.
The model file names no subsystems; reactions are grouped by the subsystem or pathway that their identifiers have in BiGG, VMH, KEGG or MetaCyc, so a group may be only a fragment of its pathway.

1. 2-deoxy-D-arabino-heptulosonate 7-phosphate synthetase, EC 2.5.1.54
   D-erythrose 4-phosphate + H2O + phosphoenolpyruvate → 7-phospho-2-dehydro-3-deoxy-D-arabino-heptonic acid + phosphate  (mitochondrion)
   Genes: ARO3 or ARO4

2. 3-deoxy-D-arabino-heptulosonate 7-phosphate synthetase, EC 2.5.1.54
   D-erythrose 4-phosphate + H2O + phosphoenolpyruvate → 7-phospho-2-dehydro-3-deoxy-D-arabino-heptonic acid + phosphate  (cytoplasm)
   Genes: ARO4 or ARO3
   Evidence: PMID 2880280

3. 3-dehydroquinate synthase, EC 1.1.1.25, 2.5.1.19, 2.7.1.71, 4.2.1.10, 4.2.3.4
   7-phospho-2-dehydro-3-deoxy-D-arabino-heptonic acid → 3-dehydroquinate + phosphate  (cytoplasm)
   Genes: ARO1
   Evidence: PMID 6355828

4. 3-dehydroquinate dehydratase, EC 1.1.1.25, 2.5.1.19, 2.7.1.71, 4.2.1.10, 4.2.3.4
   3-dehydroquinate → 3-dehydroshikimate + H2O  (cytoplasm)
   Genes: ARO1

5. shikimate dehydrogenase, EC 1.1.1.25, 2.5.1.19, 2.7.1.71, 4.2.1.10, 4.2.3.4
   3-dehydroshikimate + H+ + NADPH → NADP(+) + shikimate  (cytoplasm)
   Genes: ARO1
   Evidence: PMID 6355828

6. aldehyde dehydrogenase (indole-3-acetaldehyde, NADP), EC 1.2.1.4
   H2O + indol-3-ylacetaldehyde + NADP(+) → 2 H+ + indole-3-acetate + NADPH  (cytoplasm)
   Genes: ALD6

7. prephenate dehydrogenase (NADP), EC 1.3.1.13
   NADP(+) + prephenate → 3-(4-hydroxyphenyl)pyruvate + CO2 + NADPH  (cytoplasm)
   Genes: TYR1
   Evidence: PMID 2697638

8. tyrosine transaminase, EC 2.6.1.39, 2.6.1.57
   3-(4-hydroxyphenyl)pyruvate + L-glutamate ⇌ 2-oxoglutarate + L-tyrosine  (cytoplasm)
   Genes: ARO8
   Evidence: PMID 9491082, 9491083

9. phenylalanine transaminase, EC 2.6.1.39, 2.6.1.57
   2-oxoglutarate + L-phenylalanine ⇌ keto-phenylpyruvate + L-glutamate  (cytoplasm)
   Genes: ARO8
   Evidence: PMID 9491082, 9491083

10. L-tyrosine N-formyltransferase
   10-formyl-THF + L-tyrosine → H+ + N-formyl-L-tyrosine + THF  (cytoplasm)
   Genes: DIT1
   Evidence: PMID 8706696

11. shikimate kinase, EC 1.1.1.25, 2.5.1.19, 2.7.1.71, 4.2.1.10, 4.2.3.4
   ATP + shikimate → 3-phosphoshikimic acid + ADP + H+  (cytoplasm)
   Genes: ARO1
   Evidence: PMID 6355828

12. 3-phosphoshikimate 1-carboxyvinyltransferase, EC 1.1.1.25, 2.5.1.19, 2.7.1.71, 4.2.1.10, 4.2.3.4
   3-phosphoshikimic acid + phosphoenolpyruvate → 5-O-(1-carboxyvinyl)-3-phosphoshikimic acid + phosphate  (cytoplasm)
   Genes: ARO1
   Evidence: PMID 6355828

13. chorismate synthase, EC 4.2.3.5
   5-O-(1-carboxyvinyl)-3-phosphoshikimic acid → chorismate + phosphate  (cytoplasm)
   Genes: ARO2
   Evidence: PMID 8971708

14. anthranilate synthase, EC 4.1.3.27
   chorismate + L-glutamine → anthranilate + H+ + L-glutamate + pyruvate  (cytoplasm)
   Genes: TRP2 and TRP3
   Evidence: PMID 8001582

15. anthranilate phosphoribosyltransferase, EC 2.4.2.18
   anthranilate + PRPP → diphosphate + N-(5-phospho-beta-D-ribosyl)anthranilate  (cytoplasm)
   Genes: TRP4

16. phosphoribosylanthranilate isomerase, EC 5.3.1.24
   N-(5-phospho-beta-D-ribosyl)anthranilate → 1-(2-carboxyphenylamino)-1-deoxy-D-ribulose 5-phosphate  (cytoplasm)
   Genes: TRP1
   Evidence: PMID 348687

17. indole-3-glycerol-phosphate synthase, EC 4.1.1.48, 4.1.3.27
   1-(2-carboxyphenylamino)-1-deoxy-D-ribulose 5-phosphate + H+ → 1-C-(indol-3-yl)glycerol 3-phosphate + CO2 + H2O  (cytoplasm)
   Genes: TRP3
   Evidence: PMID 6323449

18. tryptophan synthase (indoleglycerol phosphate), EC 4.2.1.20
   1-C-(indol-3-yl)glycerol 3-phosphate + L-serine → glyceraldehyde 3-phosphate + H2O + L-tryptophan  (cytoplasm)
   Genes: TRP5
   Evidence: PMID 6342605

19. chorismate mutase, EC 5.4.99.5
   chorismate → prephenate  (cytoplasm)
   Genes: ARO7
   Evidence: PMID 3027508

20. prephenate dehydratase, EC 4.2.1.51
   H+ + prephenate → CO2 + H2O + keto-phenylpyruvate  (cytoplasm)
   Genes: PHA2
   Evidence: PMID 7502583

21. aldehyde dehydrogenase (indole-3-acetaldehyde, NADP), EC 1.2.1.5
   H2O + indol-3-ylacetaldehyde + NADP(+) → 2 H+ + indole-3-acetate + NADPH  (mitochondrion)
   Genes: ALD5 or ALD4
   Evidence: PMID 9675847

22. catalase, EC 1.11.1.6
   2 hydrogen peroxide → 2 H2O + oxygen  (peroxisome)
   Genes: CTA1
   Evidence: PMID 9931255

23. indole-3-pyruvate decarboxylase, EC 4.1.1.-, 4.1.1.1, 4.1.1.43, 4.1.1.74
   H+ + indole-3-pyruvate → CO2 + indol-3-ylacetaldehyde  (cytoplasm)
   Genes: PDC6 or PDC1 or PDC5
   Evidence: PMID 12902239

24. tyrosine transaminase, EC 2.6.1.1
   3-(4-hydroxyphenyl)pyruvate + L-glutamate → 2-oxoglutarate + L-tyrosine  (peroxisome)
   Genes: AAT2

25. diamine transaminase
   acetyl-CoA + spermine → CoA + H+ + N(1)-acetylspermine  (cytoplasm)
   Genes: PAA1

26. 2-phenylacetamide amidohydrolase, EC 3.5.1.4
   H2O + 2-Phenylacetamide ⇌ ammonium + phenylacetic acid  (cytoplasm)
   Genes: AMD2

27. Indole-3-acetamide amidohydrolase, EC 3.5.1.4
   H2O + (Indol-3-yl)acetamide → ammonium + indole-3-acetate  (cytoplasm)
   Genes: AMD2

Subsystem: Tyrosine, Tryptophan, and Phenylalanine Metabolism